AGORA2 Acinetobacter baumannii Canada BC 5: Vitamin B6 metabolism
Organism: Acinetobacter baumannii Canada BC 5
10 reactions and 8 genes.

1. Erythrose 4-phosphate dehydrogenase, EC 1.2.1.72
   D-Erythrose 4-phosphate + Water + Nicotinamide adenine dinucleotide <=> 4-Phospho-D-erythronate + 2 proton + Nicotinamide adenine dinucleotide - reduced  (cytosol)
   Genes: 903895.3.732.peg

2. Erythronate 4-phosphate (4per) dehydrogenase, EC 1.1.1.290
   4-Phospho-D-erythronate + Nicotinamide adenine dinucleotide <=> proton + Nicotinamide adenine dinucleotide - reduced + 2-Oxo-3-hydroxy-4-phosphobutanoate  (cytosol)
   Genes: 903895.3.2387_3.peg

3. O-Phospho-4-hydroxy-L-threonine:2-oxoglutarate aminotransferase, EC 2.6.1.52
   L-glutamate + 2-Oxo-3-hydroxy-4-phosphobutanoate <=> 2-Oxoglutarate + O-Phospho-4-hydroxy-L-threonine  (cytosol)
   Genes: 903895.3.2363.peg

4. 4-Hydroxy-L-threonine synthase, EC 4.2.3.1
   Water + O-Phospho-4-hydroxy-L-threonine => 4-Hydroxy-L-threonine + hydrogenphosphate  (cytosol)
   Genes: ACINBC5_RS22095

5. NAD-dependent threonine 4-phosphate dehydrogenase, EC 1.1.1.262
   Nicotinamide adenine dinucleotide + O-Phospho-4-hydroxy-L-threonine <=> 2-Amino-3-oxo-4-phosphonooxybutyrate + proton + Nicotinamide adenine dinucleotide - reduced  (cytosol)
   Genes: 903895.3.2772_6.peg

6. pyridoxine 5-phosphate synthase, EC 2.6.99.2
   3-Amino-2-oxopropyl phosphate + 1-deoxy-D-xylulose 5-phosphate => 2 Water + proton + Pyridoxine 5-phosphate + hydrogenphosphate  (cytosol)
   Genes: 903895.3.2295.peg

7. Pyridoxine 5-Phosphate Oxidase, EC 1.4.3.5
   O2 + Pyridoxine 5-phosphate => Hydrogen peroxide + Pyridoxal 5-phosphate  (cytosol)
   Genes: 903895.3.3113.peg

8. pyridoxine 5-phosphate oxidase (anaerboic, EC 1.4.3.5
   Nicotinamide adenine dinucleotide + Pyridoxine 5-phosphate => proton + Nicotinamide adenine dinucleotide - reduced + Pyridoxal 5-phosphate  (cytosol)

9. Pyridoxine biosynthesis glutamine amidotransferase, EC 2.4.2.-
   Glyceraldehyde 3-phosphate + L-glutamine + D-ribulose 5-phosphate(2-) => L-glutamate + 3 Water + proton + hydrogenphosphate + Pyridoxal 5-phosphate  (cytosol)

10. Pyridoxamine 5-Phosphate Oxidase, EC 1.4.3.5
   Water + O2 + Pyridoxamine 5-phosphate => Hydrogen peroxide + Ammonium + Pyridoxal 5-phosphate  (cytosol)
   Genes: ACINBC5_RS19900

Genes: ACINBC5_RS22095, 903895.3.732.peg, 903895.3.2363.peg, 903895.3.3113.peg, 903895.3.2295.peg, 903895.3.2387_3.peg, 903895.3.2772_6.peg, ACINBC5_RS19900